4 hydroxyphenylacetate catabolism in Bacillus cytotoxicus NVH 391 98
Subsystem of EMBL GEMs Bacillus cytotoxicus NVH 391 98, a genome-scale metabolic model of Bacillus cytotoxicus NVH 391 98. It holds 8 reactions and 4 genes.
The model file names no subsystems; reactions are grouped by the subsystem or pathway that their identifiers have in BiGG, VMH, KEGG or MetaCyc, so a group may be only a fragment of its pathway.

1. 4 hydroxyphenylacetate 3 monooxygenase FADH2 (4HOXPACMOF), EC 1.14.14.9
   FADH2 + O2 + 4-Hydroxyphenylacetate -> FAD + H2O + 3-4-Dihydroxyphenylacetate  (cytosol)
   Genes: WP_011984050.1

2. 3 4 dihydroxyphenylacetate 2 3 dioxygenase (DHPDO), EC 1.13.11.15
   O2 + 3-4-Dihydroxyphenylacetate -> H+ + 2-Hydroxy-5-carboxymethylmuconate-Semialdehyde  (cytosol)

3. 4 carboxy 2 hydroxymuconate 6 semialdehyde dehydrogenase (CMCMSAD), EC 1.2.1.60
   H2O + NAD+ + 2-Hydroxy-5-carboxymethylmuconate-Semialdehyde -> 2 H+ + NADH + 5-Carboxymethyl-2-hydroxymuconate  (cytosol)
   Genes: WP_011984049.1

4. 5 carboxymethyl 2 hydroxymuconate delta isomerase (CMHMI), EC 5.3.3.10
   5-Carboxymethyl-2-hydroxymuconate -> 5-Carboxy-2-oxohept-3-enedioate  (cytosol)
   Genes: WP_011984057.1

5. 5 carboxy 2 oxohept 3 enedioate decarboxylation (OPTCCL)
   H+ + 5-Carboxy-2-oxohept-3-enedioate -> CO2 + 2-Hydroxyhepta-2-4-dienedioate  (cytosol)
   Genes: WP_011984055.1

6. 2hh24dd hydratase (2HH24DDH)
   H2O + 2-Hydroxyhepta-2-4-dienedioate -> 4-Hydroxy-2-ketopimelate  (cytosol)

7. 4h2kpi Lyase (4H2KPILY), EC 4.1.2.52
   4-Hydroxy-2-ketopimelate -> Pyruvate + Succinic semialdehyde  (cytosol)

8. 4 hydroxyphenylacetate 3 monooxygenase nadh (HPA3MO), EC 1.14.14.9
   H+ + NADH + O2 + 4-Hydroxyphenylacetate -> H2O + NAD+ + 3-4-Dihydroxyphenylacetate  (cytosol)
   Genes: WP_011984050.1

Genes: WP_011984050.1, WP_011984049.1, WP_011984057.1, WP_011984055.1